EMBL GEMs Campylobacter showae CSUNSWCD: Oxidative Phosphorylation
Organism: Campylobacter showae CSUNSWCD
10 reactions and 6 genes.
The model file names no subsystems; reactions are grouped by the subsystem or pathway that their identifiers have in BiGG, VMH, KEGG or MetaCyc, so a group may be only a fragment of its pathway.

1. Cytochrome oxidase bd (ubiquinol-8: 2 protons) (CYTBD)
   2 H+ [cytosol] + 0.5 O2 [cytosol] + Ubiquinol-8 [cytosol] → H2O [cytosol] + Ubiquinone-8 [cytosol] + 2 H+ [extracellular space]
   Genes: WP_009494774.1 and WP_009494775.1

2. Cytochrome oxidase bd (ubiquinol-8: 2 protons) (periplasm) (CYTBDpp)
   2 H+ [cytosol] + 0.5 O2 [cytosol] + Ubiquinol-8 [cytosol] → H2O [cytosol] + Ubiquinone-8 [cytosol] + 2 H+ [periplasm]
   Genes: WP_009494774.1 and WP_009494775.1

3. Formate dehydrogenase (quinone-8: 2 protons) (FDH2), EC 1.2.2.1
   Formate [cytosol] + 3 H+ [cytosol] + Ubiquinone-8 [cytosol] → CO2 [cytosol] + Ubiquinol-8 [cytosol] + 2 H+ [extracellular space]
   Genes: WP_081585276.1

4. NADPH Quinone Reductase (Ubiquinone-8) (NADPHQR2)
   H+ + Nicotinamide adenine dinucleotide phosphate - reduced + Ubiquinone-8 → Nicotinamide adenine dinucleotide phosphate + Ubiquinol-8  (cytosol)
   Genes: WP_009493543.1

5. Thiosulfate Dehydrogenase ubiquinone 8  periplasm (TSULDHpp3)
   Ubiquinol-8 [cytosol] + 2 H+ [periplasm] + Thiosulfate [periplasm] → 2 H+ [cytosol] + Ubiquinone-8 [cytosol] + Hydrogen sulfide [periplasm] + Sulfite [periplasm]

6. Cytochrome oxidase bd (menaquinol-8: 2 protons) (periplasm) (CYTBD2pp)
   2 H+ [cytosol] + Menaquinol 8 [cytosol] + 0.5 O2 [cytosol] → H2O [cytosol] + Menaquinone 8 [cytosol] + 2 H+ [periplasm]
   Genes: WP_009494774.1 and WP_009494775.1

7. NADPH Quinone Reductase (Menaquinone-8) (NADPHQR3)
   H+ + Menaquinone 8 + Nicotinamide adenine dinucleotide phosphate - reduced → Menaquinol 8 + Nicotinamide adenine dinucleotide phosphate  (cytosol)
   Genes: WP_009493543.1

8. Trimethylamine N-oxide reductase (menaquinol 8) (TMAOR1e)
   Menaquinol 8 [cytosol] + H+ [extracellular space] + Trimethylamine N-oxide [extracellular space] → Menaquinone 8 [cytosol] + H2O [extracellular space] + Trimethylamine [extracellular space]
   Genes: WP_009492547.1 and WP_009495947.1

9. NADPH Quinone Reductase (2-Demethylmenaquinone-8) (NADPHQR4)
   2-Demethylmenaquinone 8 + H+ + Nicotinamide adenine dinucleotide phosphate - reduced → 2-Demethylmenaquinol 8 + Nicotinamide adenine dinucleotide phosphate  (cytosol)
   Genes: WP_009493543.1

10. Trimethylamine N-oxide reductase (demethylmenaquinol 8) (TMAOR2e)
   2-Demethylmenaquinol 8 [cytosol] + H+ [extracellular space] + Trimethylamine N-oxide [extracellular space] → 2-Demethylmenaquinone 8 [cytosol] + H2O [extracellular space] + Trimethylamine [extracellular space]
   Genes: WP_009492547.1 and WP_009495947.1

Genes: WP_009494774.1, WP_009494775.1, WP_081585276.1, WP_009493543.1, WP_009492547.1, WP_009495947.1